One subsystem of AGORA2 Mycobacterium abscessus 5S 0304, a genome-scale metabolic model of Mycobacterium abscessus 5S 0304, version 2.01: 5 reactions and 7 genes.
Reactions are grouped by the subsystem they have in other AGORA2 strains.

- D-Glucose 1-phosphate + proton + UTP <=> Diphosphate + UDPglucose in the cytoplasm. UTP-Glucose-1-Phosphate Uridylyltransferase (EC 2.7.7.9), encoded by HJ82_RS25165.
- UDPglucose <=> UDP-D-galactose(2-) in the cytoplasm. UDPglucose 4-Epimerase (EC 5.1.3.2), encoded by HJ82_RS23935 or HJ82_RS02700 or HJ82_RS09155.
- D-galactopyranose 1-phosphate + proton + UTP <=> Diphosphate + UDP-D-galactose(2-) in the cytoplasm. Galactose-1-Phosphate Uridylyltransferase (EC 2.7.7.10, 2.7.7.64), encoded by HJ82_RS06215.
- Water + Lactose => D-Galactose + D-glucose in the cytoplasm. b-galactosidase (EC 3.2.1.23), encoded by HJ82_RS13875.
- ATP + D-Galactose => ADP + D-galactopyranose 1-phosphate + proton in the cytoplasm. Galactokinase (EC 2.7.1.6), encoded by HJ82_RS06210.

Genes: HJ82_RS06210, HJ82_RS06215, HJ82_RS25165, HJ82_RS13875, HJ82_RS23935, HJ82_RS02700, HJ82_RS09155

Subsystem: Galactose metabolism